One subsystem of Serratia_liquefaciens_S45_bc45__testmultiplegenomes_RAST_fbamodel_SEED_model (TheMEMOLab/SalmonMicrobialGenomeAtlas_SMGA), a genome-scale metabolic model of Serratia liquefaciens: 11 reactions and 12 genes.
The model file names no subsystems; reactions are grouped by the subsystem or pathway that their identifiers have in BiGG, VMH, KEGG or MetaCyc, so a group may be only a fragment of its pathway.

reaction | equation | compartment | EC | gene rule | PMID
(S)-malate:NAD+ oxidoreductase | NAD + L-Malate ⇌ NADH + Oxaloacetate + H+ | cytosol_0 | 1.1.1.299, 1.1.1.37 | Serratia_liquefaciens_S45_bc45__testmultiplegenomes.RAST.CDS.1515 | -
acetyl CoA oxaloacetate C acetyltransferase thioester hydrolysing | H2O + Acetyl-CoA + Oxaloacetate → CoA + H+ + Citrate | cytosol_0 | 2.3.3.1, 2.3.3.16, 2.3.3.3 | Serratia_liquefaciens_S45_bc45__testmultiplegenomes.RAST.CDS.579 | -
citrate hydro lyase cis aconitate forming | Citrate ⇌ H2O + cis-Aconitate | cytosol_0 | 4.2.1.3, 4.2.1.4 | (Serratia_liquefaciens_S45_bc45__testmultiplegenomes.RAST.CDS.4370 or Serratia_liquefaciens_S45_bc45__testmultiplegenomes.RAST.CDS.4369) or Serratia_liquefaciens_S45_bc45__testmultiplegenomes.RAST.CDS.2781 | -
isocitrate hydro lyase cis aconitate forming | Isocitrate ⇌ H2O + cis-Aconitate | cytosol_0 | 4.2.1.3 | (Serratia_liquefaciens_S45_bc45__testmultiplegenomes.RAST.CDS.4370 or Serratia_liquefaciens_S45_bc45__testmultiplegenomes.RAST.CDS.4369) or Serratia_liquefaciens_S45_bc45__testmultiplegenomes.RAST.CDS.2781 | -
Succinate:CoA ligase (ADP-forming) | ATP + CoA + Succinate ⇌ ADP + Phosphate + Succinyl-CoA | cytosol_0 | 6.2.1.5 | Serratia_liquefaciens_S45_bc45__testmultiplegenomes.RAST.CDS.571 and Serratia_liquefaciens_S45_bc45__testmultiplegenomes.RAST.CDS.572 | -
succinyl-CoA:enzyme N6-(dihydrolipoyl)lysine S-succinyltransferase | Succinyl-CoA + Dihydrolipoamide ⇌ CoA + S-Succinyldihydrolipoamide | cytosol_0 | 2.3.1.61 | Serratia_liquefaciens_S45_bc45__testmultiplegenomes.RAST.CDS.573 | -
3-Carboxy-1-hydroxypropyl-ThPP:lipoamde | Lipoamide + 3-Carboxy-1-hydroxypropyl-ThPP ⇌ TPP + S-Succinyldihydrolipoamide | cytosol_0 | 1.2.4.2 | Serratia_liquefaciens_S45_bc45__testmultiplegenomes.RAST.CDS.574 | -
2-Oxoglutarate:Thiamin diphosphate 2-oxidoreductase(decarboxylating | 2-Oxoglutarate + TPP + H+ → CO2 + 3-Carboxy-1-hydroxypropyl-ThPP | cytosol_0 | 1.2.4.2 | Serratia_liquefaciens_S45_bc45__testmultiplegenomes.RAST.CDS.574 | -
S malate hydro lyase fumarate forming | L-Malate ⇌ H2O + Fumarate | cytosol_0 | 4.2.1.2 | Serratia_liquefaciens_S45_bc45__testmultiplegenomes.RAST.CDS.4804 or Serratia_liquefaciens_S45_bc45__testmultiplegenomes.RAST.CDS.2767 | -
Isocitrate:NADP+ oxidoreductase (decarboxylating) | NADP + Isocitrate ⇌ NADPH + H+ + Oxalosuccinate | cytosol_0 | 1.1.1.42 | Serratia_liquefaciens_S45_bc45__testmultiplegenomes.RAST.CDS.5076 | -
oxalosuccinate carboxy lyase 2 oxoglutarate forming | H+ + Oxalosuccinate → CO2 + 2-Oxoglutarate | cytosol_0 | 1.1.1.42, 4.1.1.- | Serratia_liquefaciens_S45_bc45__testmultiplegenomes.RAST.CDS.5076 | -

Subsystem: Citrate cycle (TCA cycle)